One subsystem of BR_LR (itsamit/BovineGut), a genome-scale metabolic model of an organism or community that the file does not name: 149 reactions and 82 genes.
The model file names no subsystems; reactions are grouped by the subsystem or pathway that their identifiers have in BiGG, VMH, KEGG or MetaCyc, so a group may be only a fragment of its pathway.

1. L-methionine R-oxide transport via ABC system
   L-methionine R-oxide [extracellular space] + H2O [c0br] + ATP [c0br] => L-methionine R-oxide [c0br] + ADP [c0br] + Phosphate [c0br] + H+ [c0br]
   Genes: unknown gene and (fig|6666666.1104739.peg.738 or fig|6666666.1104739.peg.456 or fig|6666666.1104739.peg.749) and (fig|6666666.1104739.peg.750 or fig|6666666.1104739.peg.454 or fig|6666666.1104739.peg.736)

2. Lead (Pb+2) ABC transporter
   Pb [c0br] + H2O [c0br] + ATP [c0br] => Pb [extracellular space] + ADP [c0br] + Phosphate [c0br] + H+ [c0br]
   Genes: fig|6666666.1104739.peg.1484 or fig|6666666.1104739.peg.1371

3. salicin transport via PEP:Pyr PTS
   Salicin [extracellular space] + Phosphoenolpyruvate [c0br] <=> Salicin-6P [c0br] + Pyruvate [c0br]
   Genes: (fig|6666666.1104739.peg.904) and unknown gene and (fig|6666666.1104739.peg.904) and (fig|6666666.1104739.peg.1022) and (fig|6666666.1104739.peg.904)

4. D-glucosamine transport via PEP:Pyr PTS
   GLUM [extracellular space] + Phosphoenolpyruvate [c0br] <=> D-Glucosamine phosphate [c0br] + Pyruvate [c0br]
   Genes: unknown gene and (fig|6666666.1104739.peg.1022)

5. D-fructose transport via PEP:Pyr PTS
   D-Fructose [extracellular space] + Phosphoenolpyruvate [c0br] <=> D-fructose-1-phosphate [c0br] + Pyruvate [c0br]
   Genes: unknown genes and (fig|6666666.1104739.peg.1022) and unknown gene

6. mannitol transport via PEP:Pyr PTS
   D-Mannitol [extracellular space] + Phosphoenolpyruvate [c0br] <=> D-mannitol-1-phosphate [c0br] + Pyruvate [c0br]
   Genes: unknown genes and (fig|6666666.1104739.peg.1022) and unknown genes

7. maltose transport via PEP:Pyr PTS
   Maltose [extracellular space] + Phosphoenolpyruvate [c0br] <=> maltose-6-phosphate [c0br] + Pyruvate [c0br]
   Genes: unknown genes and (fig|6666666.1104739.peg.1022)

8. sucrose transport via PEP:Pyr PTS
   Sucrose [extracellular space] + Phosphoenolpyruvate [c0br] <=> 6-Phosphosucrose [c0br] + Pyruvate [c0br]
   Genes: unknown gene and (fig|6666666.1104739.peg.1022) and unknown genes

9. Galactitol transport via PEP:Pyr PTS
   Dulcose [extracellular space] + Phosphoenolpyruvate [c0br] <=> Galactitol 1-phosphate [c0br] + Pyruvate [c0br]
   Genes: unknown genes and (fig|6666666.1104739.peg.1022)

10. N-Acetyl-D-glucosamine transport via PEP:Pyr PTS
   N-Acetyl-D-glucosamine [extracellular space] + Phosphoenolpyruvate [c0br] <=> N-Acetyl-D-glucosamine 6-phosphate [c0br] + Pyruvate [c0br]
   Genes: unknown genes and (fig|6666666.1104739.peg.1022) and unknown gene

11. arbutin transport via PEP:Pyr PTS
   Ursin [extracellular space] + Phosphoenolpyruvate [c0br] <=> Arbutin-6P [c0br] + Pyruvate [c0br]
   Genes: (fig|6666666.1104739.peg.1022) and (fig|6666666.1104739.peg.904) and unknown gene and (fig|6666666.1104739.peg.904) and (fig|6666666.1104739.peg.904)

12. D-sorbitol transport via PEP:Pyr PTS
   Sorbitol [extracellular space] + Phosphoenolpyruvate [c0br] <=> Sorbitol 6-phosphate [c0br] + Pyruvate [c0br]
   Genes: unknown genes and (fig|6666666.1104739.peg.1022) and unknown genes

13. D-mannose transport via PEP:Pyr PTS
   D-Mannose [extracellular space] + Phosphoenolpyruvate [c0br] <=> D-mannose-6-phosphate [c0br] + Pyruvate [c0br]
   Genes: unknown genes and (fig|6666666.1104739.peg.1022) and unknown genes

14. trehalose transport via PEP:Pyr PTS
   TRHL [extracellular space] + Phosphoenolpyruvate [c0br] <=> Trehalose 6-phosphate [c0br] + Pyruvate [c0br]
   Genes: unknown genes and (fig|6666666.1104739.peg.1022) and unknown gene

15. Na plus Proline L symporter
   L-Proline [extracellular space] + Na+ [extracellular space] <=> L-Proline [c0br] + Na+ [c0br]
   Genes: fig|6666666.1104739.peg.1154

16. Cadmium translocating P type ATPase, EC 3.6.3.3, 3.6.3.46, 3.A.3.-.-
   Cd2+ [c0br] + H2O [c0br] + ATP [c0br] => Cd2+ [extracellular space] + ADP [c0br] + Phosphate [c0br] + H+ [c0br]
   Genes: fig|6666666.1104739.peg.1484 or fig|6666666.1104739.peg.1371

17. H2Ot5
   H2O [c0br] => H2O [extracellular space]
   Genes: unknown gene

18. NAD(P) transhydrogenase, EC 1.6.1.1
   2 H+ [extracellular space] + NADH [c0br] + NADP [c0br] <=> NAD [c0br] + NADPH [c0br] + 2 H+ [c0br]
   Genes: (fig|6666666.1104739.peg.199) and unknown gene

19. Ammonia transport via diffusion
   NH3 [extracellular space] <=> NH3 [c0br]
   Genes: fig|6666666.1104739.peg.1072

20. arginine/ornithine antiporter
   L-Arginine [extracellular space] + Ornithine [c0br] <=> Ornithine [extracellular space] + L-Arginine [c0br]
   Genes: fig|6666666.1104739.peg.1186

21. ARGt2
   L-Arginine [extracellular space] + H+ [extracellular space] <=> L-Arginine [c0br] + H+ [c0br]
   Genes: fig|6666666.1104739.peg.1422 or fig|6666666.1104739.peg.1421

22. arginine/ornithine antiporter
   L-Arginine [extracellular space] + Ornithine [c0lr] <=> L-Arginine [c0lr] + Ornithine [extracellular space]
   Genes: fig|6666666.1104740.peg.1427 or fig|6666666.1104740.peg.1428

23. nonpolar amino acid transporting ATPase, EC 3.6.3.22
   L-Methionine [extracellular space] + H2O [c0br] + ATP [c0br] <=> ADP [c0br] + Phosphate [c0br] + L-Methionine [c0br] + H+ [c0br]
   Genes: (fig|6666666.1104739.peg.454 or fig|6666666.1104739.peg.736 or fig|6666666.1104739.peg.750) and (fig|6666666.1104739.peg.456 or fig|6666666.1104739.peg.738 or fig|6666666.1104739.peg.749) and unknown gene

24. zinc transport via ABC system, EC 3.A.1.15.-, 7.2.2.s
   Zn2+ [extracellular space] + H2O [c0br] + ATP [c0br] => Zn2+ [c0br] + ADP [c0br] + Phosphate [c0br] + H+ [c0br]
   Genes: unknown gene and (fig|6666666.1104739.peg.139) and unknown gene

25. ATP phosphohydrolase taurine importing, EC 3.6.3.36, 3.A.1.17.-
   Taurine [extracellular space] + H2O [c0br] + ATP [c0br] => Taurine [c0br] + ADP [c0br] + Phosphate [c0br] + H+ [c0br]
   Genes: fig|6666666.1104739.peg.1180

26. 4-aminobutyrate/glutamate antiport
   L-Glutamate [extracellular space] + GABA [c0br] <=> GABA [extracellular space] + L-Glutamate [c0br]
   Genes: fig|6666666.1104739.peg.1386

27. D methionine transport via ABC system, EC 7.4.2.j
   D-Methionine [extracellular space] + H2O [c0br] + ATP [c0br] => D-Methionine [c0br] + ADP [c0br] + Phosphate [c0br] + H+ [c0br]
   Genes: (fig|6666666.1104739.peg.454 or fig|6666666.1104739.peg.736 or fig|6666666.1104739.peg.750) and (fig|6666666.1104739.peg.738 or fig|6666666.1104739.peg.456 or fig|6666666.1104739.peg.749) and unknown gene

28. Xanthine ion-coupled transport, EC 2.A.40.-.-
   XAN [extracellular space] + H+ [extracellular space] <=> H+ [c0br] + XAN [c0br]
   Genes: fig|6666666.1104739.peg.161 or fig|6666666.1104739.peg.302

29. allantoin transport in via proton symport
   Allantoin [extracellular space] + H+ [extracellular space] <=> H+ [c0br] + Allantoin [c0br]
   Genes: fig|6666666.1104739.peg.1373

30. riboflavin transport in via proton symport
   Riboflavin [extracellular space] + H+ [extracellular space] <=> H+ [c0br] + Riboflavin [c0br]
   Genes: fig|6666666.1104739.peg.1544

31. ATP phosphohydrolase disaccharide importing, EC 3.6.3.18
   Amylotriose [extracellular space] + H2O [c0br] + ATP [c0br] => Amylotriose [c0br] + ADP [c0br] + Phosphate [c0br] + H+ [c0br]
   Genes: (fig|6666666.1104739.peg.1300) and unknown genes

32. cytosine transport in via proton symport
   Cytosine [extracellular space] + H+ [extracellular space] <=> Cytosine [c0br] + H+ [c0br]
   Genes: fig|6666666.1104739.peg.1373

33. Thiamine transporter
   Thiamin [extracellular space] + H+ [extracellular space] <=> Thiamin [c0br] + H+ [c0br]
   Genes: fig|6666666.1104739.peg.1373

34. Maltose-ABC transport, EC 3.6.3.18, 3.6.3.19, 3.A.1.1.-
   H2O [c0br] + ATP [c0br] + Maltose [extracellular space] => ADP [c0br] + Phosphate [c0br] + H+ [c0br] + Maltose [c0br]
   Genes: fig|6666666.1104739.peg.1300

35. L-tryptophan transport in via proton symport, EC 2.A.3.1.-
   L-Tryptophan [extracellular space] + H+ [extracellular space] <=> L-Tryptophan [c0br] + H+ [c0br]
   Genes: fig|6666666.1104739.peg.1893

36. ATP phosphohydrolase ferric ion transporting, EC 3.6.3.30, 7.2.2.e
   fe3 [extracellular space] + H2O [c0br] + ATP [c0br] => fe3 [c0br] + ADP [c0br] + Phosphate [c0br] + H+ [c0br]
   Genes: unknown gene

37. Proton sodium antiport
   H+ [c0br] + Na+ [extracellular space] <=> H+ [extracellular space] + Na+ [c0br]
   Genes: fig|6666666.1104739.peg.2 or (unknown gene and (fig|6666666.1104739.peg.69))

38. manganese transport in via proton symport, EC 2.A.55.-.-
   Mn2+ [extracellular space] + H+ [extracellular space] => Mn2+ [c0br] + H+ [c0br]
   Genes: fig|6666666.1104739.peg.1440

39. cobalt transport in/out via permease (no H+)
   Co2+ [c0br] <=> Co2+ [extracellular space]
   Genes: fig|6666666.1104739.peg.358

40. cobalt transport in/out via permease (no H+)
   Co2+ [c0lr] <=> Co2+ [extracellular space]
   Genes: fig|6666666.1104740.peg.1951

41. L-methionine S-oxide transport via ABC system
   L-Methionine S-oxide [extracellular space] + H2O [c0br] + ATP [c0br] => L-Methionine S-oxide [c0br] + ADP [c0br] + Phosphate [c0br] + H+ [c0br]
   Genes: unknown gene and (fig|6666666.1104739.peg.750 or fig|6666666.1104739.peg.736 or fig|6666666.1104739.peg.454) and (fig|6666666.1104739.peg.456 or fig|6666666.1104739.peg.738 or fig|6666666.1104739.peg.749)

42. chlorideion transport out via diffusion
   Cl- [c0br] <=> Cl- [extracellular space]
   Genes: fig|6666666.1104739.peg.1303

43. chlorideion transport out via diffusion
   Cl- [extracellular space] => Cl- [c0lr]
   Genes: unknown gene

44. Mercury (Hg+2) ABC transporter
   Hg2+ [c0br] + H2O [c0br] + ATP [c0br] => Hg2+ [extracellular space] + ADP [c0br] + Phosphate [c0br] + H+ [c0br]
   Genes: fig|6666666.1104739.peg.1371 or fig|6666666.1104739.peg.1484

45. D glucose transport via PEP Pyr PTS
   D-Glucose [extracellular space] + Phosphoenolpyruvate [c0br] => Pyruvate [c0br] + D-glucose-6-phosphate [c0br]
   Genes: unknown gene and (fig|6666666.1104739.peg.1022) and unknown genes Closed in the default model.

46. maltohexaose transport via ABC system
   Maltohexaose [extracellular space] + H2O [c0br] + ATP [c0br] => ADP [c0br] + Phosphate [c0br] + H+ [c0br] + Maltohexaose [c0br]
   Genes: fig|6666666.1104739.peg.1300

47. TYRt6, EC 2.A.3.1.-
   L-Tyrosine [extracellular space] + H+ [extracellular space] <=> H+ [c0br] + L-Tyrosine [c0br]
   Genes: fig|6666666.1104739.peg.1893

48. Biotin ABC transporter
   BIOT [extracellular space] + H2O [c0br] + ATP [c0br] => BIOT [c0br] + ADP [c0br] + Phosphate [c0br] + H+ [c0br]
   Genes: fig|6666666.1104739.peg.1710

49. O2 transport via diffusion
   O2 [extracellular space] <=> O2 [c0br]
   Genes: unknown gene

50. Uracil permease, EC 2.A.40.-.-
   Uracil [extracellular space] + H+ [extracellular space] <=> H+ [c0br] + Uracil [c0br]
   Genes: fig|6666666.1104739.peg.1373

51. ATP phosphohydrolase polar amino acid importing, EC 3.6.3.21, 7.4.2.1
   L-Glutamine [extracellular space] + H2O [c0br] + ATP [c0br] => ADP [c0br] + Phosphate [c0br] + L-Glutamine [c0br] + H+ [c0br]
   Genes: unknown gene and (fig|6666666.1104739.peg.752) and unknown gene

52. thiamine transport via ABC system, EC 7.6.2.p
   H2O [c0br] + ATP [c0br] + Thiamin [extracellular space] => ADP [c0br] + Phosphate [c0br] + H+ [c0br] + Thiamin [c0br]
   Genes: (fig|6666666.1104739.peg.1527) and (fig|6666666.1104739.peg.1528) and unknown gene

53. PHEt6, EC 2.A.3.1.-
   L-Phenylalanine [extracellular space] + H+ [extracellular space] <=> L-Phenylalanine [c0br] + H+ [c0br]
   Genes: (fig|6666666.1104739.peg.1893) and unknown gene

54. CO2 transporter via diffusion
   CO2 [extracellular space] <=> CO2 [c0br]
   Genes: unknown gene

55. Menaquinone transport
   Menaquinone 7 [extracellular space] => Menaquinone 7 [c0br]
   Genes: unknown gene

56. Tetradecanoate transport via proton symport
   Myristic acid [extracellular space] + H+ [extracellular space] => Myristic acid [c0br] + H+ [c0br]
   Genes: unknown gene

57. M-diaminopimelic acid ABC transport, EC 7.4.2.-
   meso-2,6-Diaminopimelate [extracellular space] + H2O [c0br] + ATP [c0br] => H+ [c0br] + Phosphate [c0br] + meso-2,6-Diaminopimelate [c0br] + ADP [c0br]
   Genes: unknown gene

58. folate transport via proton simport
   Folate [extracellular space] + H+ [extracellular space] => H+ [c0br] + Folate [c0br]
   Genes: unknown gene

59. sulfate transport in via proton symport, EC 2.A.53.-.-
   Sulfate [extracellular space] + H+ [extracellular space] => Sulfate [c0br] + H+ [c0br]
   Genes: unknown gene

60. Heme transport via ABC system
   Heme [extracellular space] + ATP [c0br] + H2O [c0br] => Heme [c0br] + ADP [c0br] + Phosphate [c0br] + H+ [c0br]
   Genes: unknown gene

61. ATP-dependent permease AUS1
   Lanosterol [extracellular space] <=> Lanosterol [c0br]
   Genes: unknown gene

62. calcium transport in/out via proton antiporter, EC 2.A.19.-.-
   Ca2+ [extracellular space] + H+ [c0br] => Ca2+ [c0br] + H+ [extracellular space]
   Genes: unknown gene

63. spermidine transport via ABC system, EC 3.6.3.31
   Spermidine [extracellular space] + ATP [c0br] + H2O [c0br] => Spermidine [c0br] + H+ [c0br] + Phosphate [c0br] + ADP [c0br]
   Genes: unknown gene

64. CoA transporter
   CoA [extracellular space] => CoA [c0br]
   Genes: unknown gene

65. oxidized glutathione irreversible uniport
   Oxidized glutathione [extracellular space] => Oxidized glutathione [c0br]
   Genes: unknown gene

66. HISt2
   L-Histidine [extracellular space] + H+ [extracellular space] => L-Histidine [c0br] + H+ [c0br]
   Genes: unknown gene

67. Octadecanoate transport via proton symport
   ocdca [extracellular space] + H+ [extracellular space] => H+ [c0br] + ocdca [c0br]
   Genes: unknown gene

68. Nucleoside transport (GTP)
   GTP [extracellular space] => GTP [c0br]
   Genes: unknown gene

69. potassium transport out via proton antiport, EC 2.A.37.-.-
   K+ [extracellular space] + H+ [c0br] => K+ [c0br] + H+ [extracellular space]
   Genes: unknown gene

70. rxn Glucose TRANS 2
   D-Glucose [extracellular space] <=> D-Glucose [c0br]

71. rxn PPi TRANS 2
   PPi [extracellular space] => PPi [c0br]

72. rxn N2 TRANS 2
   N2 [extracellular space] <=> N2 [c0br]

73. rxn Phosphate TRANS 2
   Phosphate [extracellular space] <=> Phosphate [c0br]

74. L-methionine R-oxide transport via ABC system
   H2O [c0lr] + ATP [c0lr] + L-methionine R-oxide [extracellular space] => L-methionine R-oxide [c0lr] + ADP [c0lr] + Phosphate [c0lr] + H+ [c0lr]
   Genes: (fig|6666666.1104740.peg.697 or fig|6666666.1104740.peg.436) and (fig|6666666.1104740.peg.434 or fig|6666666.1104740.peg.698) and unknown gene

75. Lead (Pb+2) ABC transporter
   Pb [c0lr] + H2O [c0lr] + ATP [c0lr] => ADP [c0lr] + Phosphate [c0lr] + H+ [c0lr] + Pb [extracellular space]
   Genes: fig|6666666.1104740.peg.342 or fig|6666666.1104740.peg.1180 or fig|6666666.1104740.peg.1206 or fig|6666666.1104740.peg.1382

76. glycine transport in/out via proton symport, EC 2.A.3.1.-
   Glycine [extracellular space] + H+ [extracellular space] <=> Glycine [c0lr] + H+ [c0lr]
   Genes: fig|6666666.1104740.peg.1874 or fig|6666666.1104740.peg.1008 or fig|6666666.1104740.peg.1492 or fig|6666666.1104740.peg.912 or fig|6666666.1104740.peg.1875

77. salicin transport via PEP:Pyr PTS
   Phosphoenolpyruvate [c0lr] + Salicin [extracellular space] <=> Salicin-6P [c0lr] + Pyruvate [c0lr]
   Genes: unknown genes and (fig|6666666.1104740.peg.1959) and unknown genes

78. D-glucosamine transport via PEP:Pyr PTS
   Phosphoenolpyruvate [c0lr] + GLUM [extracellular space] <=> D-Glucosamine phosphate [c0lr] + Pyruvate [c0lr]
   Genes: (fig|6666666.1104740.peg.1959) and unknown gene

79. D-fructose transport via PEP:Pyr PTS
   Phosphoenolpyruvate [c0lr] + D-Fructose [extracellular space] <=> D-fructose-1-phosphate [c0lr] + Pyruvate [c0lr]
   Genes: (fig|6666666.1104740.peg.1694) and (fig|6666666.1104740.peg.1959) and (fig|6666666.1104740.peg.1694) and (fig|6666666.1104740.peg.1694) and unknown gene

80. mannitol transport via PEP:Pyr PTS
   Phosphoenolpyruvate [c0lr] + D-Mannitol [extracellular space] <=> D-mannitol-1-phosphate [c0lr] + Pyruvate [c0lr]
   Genes: unknown genes and (fig|6666666.1104740.peg.1959) and unknown genes

81. maltose transport via PEP:Pyr PTS
   Phosphoenolpyruvate [c0lr] + Maltose [extracellular space] <=> maltose-6-phosphate [c0lr] + Pyruvate [c0lr]
   Genes: (fig|6666666.1104740.peg.1959) and unknown gene and (fig|6666666.1104740.peg.174) and (fig|6666666.1104740.peg.174)

82. sucrose transport via PEP:Pyr PTS
   Phosphoenolpyruvate [c0lr] + Sucrose [extracellular space] <=> 6-Phosphosucrose [c0lr] + Pyruvate [c0lr]
   Genes: (fig|6666666.1104740.peg.170) and (fig|6666666.1104740.peg.1959) and (fig|6666666.1104740.peg.170) and unknown gene

83. Galactitol transport via PEP:Pyr PTS
   Phosphoenolpyruvate [c0lr] + Dulcose [extracellular space] <=> Galactitol 1-phosphate [c0lr] + Pyruvate [c0lr]
   Genes: unknown genes and (fig|6666666.1104740.peg.1959) and unknown gene

84. N-Acetyl-D-glucosamine transport via PEP:Pyr PTS
   Phosphoenolpyruvate [c0lr] + N-Acetyl-D-glucosamine [extracellular space] <=> Pyruvate [c0lr] + N-Acetyl-D-glucosamine 6-phosphate [c0lr]
   Genes: unknown gene and (fig|6666666.1104740.peg.1959) and unknown genes

85. arbutin transport via PEP:Pyr PTS
   Phosphoenolpyruvate [c0lr] + Ursin [extracellular space] <=> Arbutin-6P [c0lr] + Pyruvate [c0lr]
   Genes: unknown genes and (fig|6666666.1104740.peg.1959) and unknown genes

86. D-sorbitol transport via PEP:Pyr PTS
   Phosphoenolpyruvate [c0lr] + Sorbitol [extracellular space] <=> Sorbitol 6-phosphate [c0lr] + Pyruvate [c0lr]
   Genes: unknown genes and (fig|6666666.1104740.peg.1959) and unknown gene and (fig|6666666.1104740.peg.1862)

87. D-mannose transport via PEP:Pyr PTS
   Phosphoenolpyruvate [c0lr] + D-Mannose [extracellular space] <=> D-mannose-6-phosphate [c0lr] + Pyruvate [c0lr]
   Genes: fig|6666666.1104740.peg.1757 or (unknown gene and (fig|6666666.1104740.peg.1959) and (fig|6666666.1104740.peg.1756) and (fig|6666666.1104740.peg.1755 or fig|6666666.1104740.peg.1753 or fig|6666666.1104740.peg.1754) and (fig|6666666.1104740.peg.1755 or fig|6666666.1104740.peg.1754))

88. trehalose transport via PEP:Pyr PTS
   Phosphoenolpyruvate [c0lr] + TRHL [extracellular space] <=> Trehalose 6-phosphate [c0lr] + Pyruvate [c0lr]
   Genes: unknown genes and (fig|6666666.1104740.peg.1959) and unknown gene

89. Cadmium translocating P type ATPase, EC 3.6.3.3, 3.6.3.46, 3.A.3.-.-
   Cd2+ [c0lr] + H2O [c0lr] + ATP [c0lr] => ADP [c0lr] + Phosphate [c0lr] + H+ [c0lr] + Cd2+ [extracellular space]
   Genes: fig|6666666.1104740.peg.1180 or fig|6666666.1104740.peg.342 or fig|6666666.1104740.peg.1382 or fig|6666666.1104740.peg.1206

90. ATP phosphohydrolase glycerol 3 phosphate importing, EC 3.6.3.20, 7.6.2.j
   Glycerol-3-phosphate [extracellular space] + H2O [c0lr] + ATP [c0lr] => ADP [c0lr] + Phosphate [c0lr] + H+ [c0lr] + Glycerol-3-phosphate [c0lr]
   Genes: fig|6666666.1104740.peg.428 or fig|6666666.1104740.peg.429

91. H2Ot5
   H2O [c0lr] <=> H2O [extracellular space]
   Genes: unknown gene

92. Ammonia transport via diffusion
   NH3 [extracellular space] <=> NH3 [c0lr]
   Genes: fig|6666666.1104740.peg.1935

93. phosphate transporting ATPase, EC 3.6.3.27, 3.A.1.7.-, 7.3.2.1
   H2O [c0lr] + ATP [c0lr] + Phosphate [extracellular space] => ADP [c0lr] + 2 Phosphate [c0lr] + H+ [c0lr]
   Genes: unknown gene and (fig|6666666.1104740.peg.1887) and unknown genes Closed in the default model.

94. nonpolar amino acid transporting ATPase, EC 3.6.3.22
   H2O [c0lr] + ATP [c0lr] + L-Methionine [extracellular space] => L-Methionine [c0lr] + ADP [c0lr] + Phosphate [c0lr] + H+ [c0lr]
   Genes: (fig|6666666.1104740.peg.698 or fig|6666666.1104740.peg.434) and unknown gene and (fig|6666666.1104740.peg.697 or fig|6666666.1104740.peg.436)

95. zinc transport via ABC system, EC 3.A.1.15.-, 7.2.2.s
   H2O [c0lr] + ATP [c0lr] + Zn2+ [extracellular space] => Zn2+ [c0lr] + ADP [c0lr] + Phosphate [c0lr] + H+ [c0lr]
   Genes: unknown genes and (fig|6666666.1104740.peg.147)

96. D serine transport via proton symport, EC 2.A.3.1.-
   D-Serine [extracellular space] + H+ [extracellular space] <=> D-Serine [c0lr] + H+ [c0lr]
   Genes: fig|6666666.1104740.peg.1492 or fig|6666666.1104740.peg.912 or fig|6666666.1104740.peg.1008 or fig|6666666.1104740.peg.1875 or fig|6666666.1104740.peg.1874

97. SERt2, EC 2.A.42.-.-
   L-Serine [extracellular space] + H+ [extracellular space] <=> L-Serine [c0lr] + H+ [c0lr]
   Genes: fig|6666666.1104740.peg.1874 or fig|6666666.1104740.peg.1492 or fig|6666666.1104740.peg.1008 or fig|6666666.1104740.peg.912 or fig|6666666.1104740.peg.1875

98. D methionine transport via ABC system, EC 7.4.2.j
   H2O [c0lr] + ATP [c0lr] + D-Methionine [extracellular space] => D-Methionine [c0lr] + ADP [c0lr] + Phosphate [c0lr] + H+ [c0lr]
   Genes: unknown gene and (fig|6666666.1104740.peg.434 or fig|6666666.1104740.peg.698) and (fig|6666666.1104740.peg.436 or fig|6666666.1104740.peg.697)

99. Xanthine ion-coupled transport, EC 2.A.40.-.-
   H+ [extracellular space] + XAN [extracellular space] <=> H+ [c0lr] + XAN [c0lr]
   Genes: fig|6666666.1104740.peg.1191

100. allantoin transport in via proton symport
   H+ [extracellular space] + Allantoin [extracellular space] <=> Allantoin [c0lr] + H+ [c0lr]
   Genes: fig|6666666.1104740.peg.568

101. riboflavin transport in via proton symport
   H+ [extracellular space] + Riboflavin [extracellular space] <=> H+ [c0lr] + Riboflavin [c0lr]
   Genes: fig|6666666.1104740.peg.866

102. D alanine transport via proton symport, EC 2.A.3.1.-
   D-Alanine [extracellular space] + H+ [extracellular space] <=> H+ [c0lr] + D-Alanine [c0lr]
   Genes: fig|6666666.1104740.peg.1875 or fig|6666666.1104740.peg.1008 or fig|6666666.1104740.peg.1492 or fig|6666666.1104740.peg.912 or fig|6666666.1104740.peg.1874 or (unknown gene and (fig|6666666.1104740.peg.1875 or fig|6666666.1104740.peg.1008 or fig|6666666.1104740.peg.1492 or fig|6666666.1104740.peg.912 or fig|6666666.1104740.peg.1874))

103. cytosine transport in via proton symport
   H+ [extracellular space] + Cytosine [extracellular space] <=> H+ [c0lr] + Cytosine [c0lr]
   Genes: fig|6666666.1104740.peg.568

104. Thiamine transporter
   H+ [extracellular space] + Thiamin [extracellular space] <=> Thiamin [c0lr] + H+ [c0lr]
   Genes: fig|6666666.1104740.peg.568

105. L-lysine reversible transport via proton symport
   L-Lysine [extracellular space] + H+ [extracellular space] <=> L-Lysine [c0lr] + H+ [c0lr]
   Genes: fig|6666666.1104740.peg.397

106. ATP phosphohydrolase ferric ion transporting, EC 3.6.3.30, 7.2.2.e
   H2O [c0lr] + ATP [c0lr] + fe3 [extracellular space] => fe3 [c0lr] + ADP [c0lr] + Phosphate [c0lr] + H+ [c0lr]
   Genes: unknown gene

107. Proton sodium antiport
   H+ [c0lr] + Na+ [extracellular space] <=> Na+ [c0lr] + H+ [extracellular space]
   Genes: fig|6666666.1104740.peg.97

108. manganese transport in via proton symport, EC 2.A.55.-.-
   Mn2+ [extracellular space] + H+ [extracellular space] => Mn2+ [c0lr] + H+ [c0lr]
   Genes: fig|6666666.1104740.peg.865

109. L-methionine S-oxide transport via ABC system
   H2O [c0lr] + ATP [c0lr] + L-Methionine S-oxide [extracellular space] => L-Methionine S-oxide [c0lr] + ADP [c0lr] + Phosphate [c0lr] + H+ [c0lr]
   Genes: (fig|6666666.1104740.peg.697 or fig|6666666.1104740.peg.436) and (fig|6666666.1104740.peg.698 or fig|6666666.1104740.peg.434) and unknown gene

110. Mercury (Hg+2) ABC transporter
   Hg2+ [c0lr] + H2O [c0lr] + ATP [c0lr] => ADP [c0lr] + Phosphate [c0lr] + H+ [c0lr] + Hg2+ [extracellular space]
   Genes: fig|6666666.1104740.peg.1206 or fig|6666666.1104740.peg.1382 or fig|6666666.1104740.peg.342 or fig|6666666.1104740.peg.1180

111. D glucose transport via PEP Pyr PTS
   D-Glucose [extracellular space] + Phosphoenolpyruvate [c0lr] => Pyruvate [c0lr] + D-glucose-6-phosphate [c0lr]
   Genes: unknown genes and (fig|6666666.1104740.peg.1959) and unknown gene) or ((fig|6666666.1104740.peg.174) and (fig|6666666.1104740.peg.174)) Closed in the default model.

112. Hypoxanthine ion-coupled transport
   HYXN [extracellular space] + H+ [extracellular space] <=> H+ [c0lr] + HYXN [c0lr]
   Genes: fig|6666666.1104740.peg.561

113. Biotin ABC transporter
   H2O [c0lr] + ATP [c0lr] + BIOT [extracellular space] => BIOT [c0lr] + ADP [c0lr] + Phosphate [c0lr] + H+ [c0lr]
   Genes: fig|6666666.1104740.peg.69

114. O2 transport via diffusion
   O2 [extracellular space] <=> O2 [c0lr]
   Genes: unknown gene

115. Uracil permease, EC 2.A.40.-.-
   H+ [extracellular space] + Uracil [extracellular space] <=> H+ [c0lr] + Uracil [c0lr]
   Genes: fig|6666666.1104740.peg.568

116. Potassium uptake, EC 1.A.1.-.-
   K+ [extracellular space] <=> K+ [c0lr]
   Genes: fig|6666666.1104740.peg.932

117. thiamine transport via ABC system, EC 7.6.2.p
   H2O [c0lr] + ATP [c0lr] + Thiamin [extracellular space] => ADP [c0lr] + Phosphate [c0lr] + H+ [c0lr] + Thiamin [c0lr]
   Genes: (fig|6666666.1104740.peg.1799) and (fig|6666666.1104740.peg.1800) and unknown gene

118. cellobiose transport via PEP:Pyr PTS
   Phosphoenolpyruvate [c0lr] + CELB [extracellular space] => Pyruvate [c0lr] + cellobiose 6-phoshate [c0lr]
   Genes: ((fig|6666666.1104740.peg.404 or fig|6666666.1104740.peg.374) and (fig|6666666.1104740.peg.372 or fig|6666666.1104740.peg.1521)) or fig|6666666.1104740.peg.403 or fig|6666666.1104740.peg.373 Closed in the default model.

119. CO2 transporter via diffusion
   CO2 [extracellular space] <=> CO2 [c0lr]
   Genes: unknown gene

120. oligopeptide transporting ATPase, EC 3.6.3.23, 3.A.1.5.-
   Cys-Gly [extracellular space] + H2O [c0lr] + ATP [c0lr] => Phosphate [c0lr] + Cys-Gly [c0lr] + H+ [c0lr] + ADP [c0lr]
   Genes: unknown gene

121. folate transport via proton simport
   H+ [extracellular space] + Folate [extracellular space] => H+ [c0lr] + Folate [c0lr]
   Genes: unknown gene

122. Gly-Leu ABC transporters, EC 3.A.1.5.-
   Gly-Leu [extracellular space] + ATP [c0lr] + H2O [c0lr] => Gly-Leu [c0lr] + Phosphate [c0lr] + H+ [c0lr] + ADP [c0lr]
   Genes: unknown gene

123. CoA transporter
   CoA [extracellular space] => CoA [c0lr]
   Genes: unknown gene

124. oxidized glutathione irreversible uniport
   Oxidized glutathione [extracellular space] => Oxidized glutathione [c0lr]
   Genes: unknown gene

125. Heme transport via ABC system
   ATP [c0lr] + Heme [extracellular space] + H2O [c0lr] => Heme [c0lr] + ADP [c0lr] + H+ [c0lr] + Phosphate [c0lr]
   Genes: unknown gene Closed in the default model.

126. L-valine transport in via proton symport
   L-Valine [extracellular space] + H+ [extracellular space] => L-Valine [c0lr] + H+ [c0lr]
   Genes: unknown gene

127. calcium transport in/out via proton antiporter, EC 2.A.19.-.-
   Ca2+ [extracellular space] => Ca2+ [c0lr]
   Genes: unknown gene

128. Branched chain amino acid:H+ symporter (Isoleucine)
   L-Isoleucine [extracellular space] + H+ [extracellular space] => H+ [c0lr] + L-Isoleucine [c0lr]
   Genes: unknown gene

129. L-tryptophan transport in via proton symport, EC 2.A.3.1.-
   L-Tryptophan [extracellular space] + H+ [extracellular space] => L-Tryptophan [c0lr] + H+ [c0lr]
   Genes: unknown gene

130. Menaquinone transport
   Menaquinone 7 [extracellular space] => Menaquinone 7 [c0lr]
   Genes: unknown gene

131. sulfate transport in via proton symport, EC 2.A.53.-.-
   Sulfate [extracellular space] + H+ [extracellular space] => Sulfate [c0lr] + H+ [c0lr]
   Genes: unknown gene

132. Gly-Phe ABC transporters, EC 3.A.1.5.-
   Gly-Phe [extracellular space] + H2O [c0lr] + ATP [c0lr] => ADP [c0lr] + H+ [c0lr] + Phosphate [c0lr] + Gly-Phe [c0lr]
   Genes: unknown gene

133. spermidine transport via ABC system, EC 3.6.3.31
   H2O [c0lr] + ATP [c0lr] + Spermidine [extracellular space] => Spermidine [c0lr] + ADP [c0lr] + H+ [c0lr] + Phosphate [c0lr]
   Genes: unknown gene

134. TYRt6, EC 2.A.3.1.-
   H+ [extracellular space] + L-Tyrosine [extracellular space] => H+ [c0lr] + L-Tyrosine [c0lr]
   Genes: unknown gene

135. NADH dehydrogenase (demethylmenaquinone-8 & 2.8 protons), EC 1.6.5.3
   NAD [c0lr] + 2.8 H+ [extracellular space] + 2-Demethylmenaquinol 8 [c0lr] => 2-Demethylmenaquinone 8 [c0lr] + NADH [c0lr] + 3.8 H+ [c0lr]
   Genes: unknown gene

136. Octadecanoate transport via proton symport
   H+ [extracellular space] + ocdca [extracellular space] => H+ [c0lr] + ocdca [c0lr]
   Genes: unknown gene

137. rxn Glucose TRANS 2
   D-Glucose [extracellular space] <=> D-Glucose [c0lr]

138. rxn H2S TRANS 2
   H2S [extracellular space] <=> H2S [c0lr]

139. rxn cpd00009 TRANS 2
   Phosphate [extracellular space] <=> Phosphate [c0lr]

140. rxn N2 TRANS 2
   N2 [extracellular space] <=> N2 [c0lr]

141. Community_biomass
   0.5 Biomass [c0br] + 0.5 Biomass [c0lr] => Biomass [cytosol]

142. Copper transport via ABC system
   Cu2+ [extracellular space] + H2O [c0br] + ATP [c0br] => Cu2+ [c0br] + ADP [c0br] + Phosphate [c0br] + H+ [c0br]
   Genes: fig|6666666.1104739.peg.1484 or fig|6666666.1104739.peg.1371

143. Copper transporting ATPase, EC 3.6.3.-, 3.6.3.4, 3.A.3.-.-
   H2O [c0br] + ATP [c0br] + Cu2+ [c0br] => ADP [c0br] + Phosphate [c0br] + Cu2+ [extracellular space] + H+ [c0br]
   Genes: fig|6666666.1104739.peg.1371 or fig|6666666.1104739.peg.1484

144. Copper transport via ABC system
   H2O [c0lr] + ATP [c0lr] + Cu2+ [extracellular space] => Cu2+ [c0lr] + ADP [c0lr] + Phosphate [c0lr] + H+ [c0lr]
   Genes: fig|6666666.1104740.peg.1382 or fig|6666666.1104740.peg.1206 or fig|6666666.1104740.peg.1180 or fig|6666666.1104740.peg.342

145. Copper transporting ATPase, EC 3.6.3.-, 3.6.3.4, 3.A.3.-.-
   H2O [c0lr] + ATP [c0lr] + Cu2+ [c0lr] => ADP [c0lr] + Phosphate [c0lr] + Cu2+ [extracellular space] + H+ [c0lr]
   Genes: fig|6666666.1104740.peg.1180 or fig|6666666.1104740.peg.342 or fig|6666666.1104740.peg.1382 or fig|6666666.1104740.peg.1206

146. Mg2 plus importing ATPase, EC 3.6.3.2, 7.2.2.m
   Mg [extracellular space] + H2O [c0br] + ATP [c0br] => Mg [c0br] + ADP [c0br] + Phosphate [c0br] + H+ [c0br]
   Genes: unknown gene

147. magnesium transport in/out via permease (no H+), EC 1.A.35.-.-
   Mg [c0br] <=> Mg [extracellular space]
   Genes: fig|6666666.1104739.peg.358

148. Mg2 plus importing ATPase, EC 3.6.3.2, 7.2.2.m
   H2O [c0lr] + ATP [c0lr] + Mg [extracellular space] => Mg [c0lr] + ADP [c0lr] + Phosphate [c0lr] + H+ [c0lr]
   Genes: unknown gene

149. magnesium transport in/out via permease (no H+), EC 1.A.35.-.-
   Mg [c0lr] <=> Mg [extracellular space]
   Genes: fig|6666666.1104740.peg.1951

Subsystem: Transport